One subsystem of P_distasonis (behzadk/ParaGEM), a genome-scale metabolic model of an organism or community that the file does not name: 9 reactions and 18 genes.
The model file names no subsystems; reactions are grouped by the subsystem or pathway that their identifiers have in BiGG, VMH, KEGG or MetaCyc, so a group may be only a fragment of its pathway.

1. Alanyl aminopeptidase (cys-gly), EC 3.4.13.18
   Cys-Gly + H2O → L-Cysteine + Glycine  (cytosol)
   Genes: ABR42733_1 or ABR44301_1

2. Cysteine Desulfhydrase, EC 4.4.1.8
   L-Cysteine + H2O → Hydrogen sulfide + Ammonium + Pyruvate  (cytosol)
   Genes: ABR42208_1

3. Cysteine synthase, EC 2.5.1.65
   O-Acetyl-L-serine + Hydrogen sulfide → Acetate + L-Cysteine + H+  (cytosol)
   Genes: ABR42738_1

4. Cysteine transaminase, EC 2.6.1.3
   2-Oxoglutarate + L-Cysteine ⇌ L-Glutamate + Mercaptopyruvate  (cytosol)
   Genes: ABR43136_1

5. Sulfate adenyltransferase, EC 2.7.7.4
   ATP + GTP + H2O + Sulfate → Adenosine 5'-phosphosulfate + GDP + Phosphate + Diphosphate  (cytosol)
   Genes: ABR44002_1 or (ABR42565_1 and ABR42566_1) or (ABR42565_1 and ABR44230_1)

6. Adenylyl-sulfate kinase, EC 2.7.1.25
   Adenosine 5'-phosphosulfate + ATP → ADP + H+ + 3'-Phosphoadenylyl sulfate  (cytosol)
   Genes: ABR42564_1 or ABR43350_1

7. Phosphoadenylyl-sulfate reductase (thioredoxin), EC 1.8.4.8
   3'-Phosphoadenylyl sulfate + Reduced thioredoxin → 2 H+ + Adenosine 3',5'-bisphosphate + Sulfite + Oxidized thioredoxin  (cytosol)
   Genes: ABR43366_1 or ABR45185_1

8. 3',5'-bisphosphate nucleotidase, EC 3.1.3.7
   H2O + Adenosine 3',5'-bisphosphate → AMP + Phosphate  (cytosol)
   Genes: ABR42562_1 or ABR44354_1

9. Serine O-acetyltransferase, EC 2.3.1.30
   Acetyl-CoA + L-Serine ⇌ O-Acetyl-L-serine + CoA  (cytosol)
   Genes: ABR41835_1 or ABR42807_1 or ABR44798_1

Subsystem: Cysteine Metabolism